# Cardiolipin Biosynthesis CL(18:0/22:5(7Z,10Z,13Z,16Z,19Z)/20:4(5Z,8Z,11Z,14Z)/20:4(5Z,8Z,11Z,14Z)) (SMP0028353, PW029230)

Organism: Homo sapiens
Category: Metabolic

## Summary
Cardiolipin (CL) is an important component of the inner mitochondrial membrane where it constitutes about 20% of the total lipid composition. It is essential for the optimal function of numerous enzymes that are involved in mitochondrial energy metabolism. (Wikipedia) Cardiolipin biosynthesis occurs mainly in the mitochondria, but there also exists an alternative synthesis route for CDP-diacylglycerol that takes place in the endoplasmic reticulum. This second route may supplement this pathway. All membrane-localized enzymes are coloured dark green in the image. First, dihydroxyacetone phosphate (or glycerone phosphate) from glycolysis is used by the cytosolic enzyme glycerol-3-phosphate dehydrogenase [NAD(+)] to synthesize sn-glycerol 3-phosphate. Second, the mitochondrial outer membrane enzyme glycerol-3-phosphate acyltransferase esterifies an acyl-group to the sn-1 position of sn-glycerol 3-phosphate to form 1-acyl-sn-glycerol 3-phosphate (lysophosphatidic acid or LPA). Third, the enzyme 1-acyl-sn-glycerol-3-phosphate acyltransferase converts LPA into phosphatidic acid (PA or 1,2-diacyl-sn-glycerol 3-phosphate) by esterifying an acyl-group to the sn-2 position of the glycerol backbone. PA is then transferred to the inner mitochondrial membrane to continue cardiolipin synthesis. Fourth, magnesium-dependent phosphatidate cytidylyltransferase catalyzes the conversion of PA into CDP-diacylglycerol. Fifth, CDP-diacylglycerol--glycerol-3-phosphate 3-phosphatidyltransferase synthesizes phosphatidylglycerophosphate (PGP). Sixth, phosphatidylglycerophosphatase and protein-tyrosine phosphatase dephosphorylates PGP to form phosphatidylglycerol (PG). Last, cardiolipin synthase catalyzes the synthesis of cardiolipin by transferring a phosphatidyl group from a second CDP-diacylglycerol to PG. It requires a divalent metal cation cofactor.

## Reactions and transport
1. NADH + Dihydroxyacetone phosphate + Hydrogen Ion => NAD + Glycerol 3-phosphate; enzyme: Glycerol-3-phosphate dehydrogenase [NAD(+)], cytoplasmic (GPD1)
2. Stearoyl-CoA + Glycerol 3-phosphate => Coenzyme A + LPA(18:0/0:0); enzyme: Glycerol-3-phosphate acyltransferase 1, mitochondrial (GPAM)
3. Clupanodonoyl-CoA + LPA(18:0/0:0) => Coenzyme A + PA(18:0/22:5(7Z,10Z,13Z,16Z,19Z)); enzyme: 1-acyl-sn-glycerol-3-phosphate acyltransferase epsilon (AGPAT5)
4. PA(18:0/22:5(7Z,10Z,13Z,16Z,19Z)) + Cytidine triphosphate => CDP-DG(18:0/22:5(7Z,10Z,13Z,16Z,19Z)) + Pyrophosphate; enzyme: Phosphatidate cytidylyltransferase 2 (CDS2); EC 2.7.7.41
5. CDP-DG(18:0/22:5(7Z,10Z,13Z,16Z,19Z)) + Glycerol 3-phosphate => Cytidine monophosphate + PGP(18:0/22:5(7Z,10Z,13Z,16Z,19Z)); enzyme: CDP-diacylglycerol--glycerol-3-phosphate 3-phosphatidyltransferase, mitochondrial (PGS1); EC 2.7.8.5
6. Water + PGP(18:0/22:5(7Z,10Z,13Z,16Z,19Z)) => PG(18:0/22:5(7Z,10Z,13Z,16Z,19Z)) + Phosphate; enzyme: Phosphatidylglycerophosphatase and protein-tyrosine phosphatase 1 (PTPMT1)
7. PG(18:0/22:5(7Z,10Z,13Z,16Z,19Z)) + CDP-DG(20:4(5Z,8Z,11Z,14Z)/20:4(5Z,8Z,11Z,14Z)) => Cytidine monophosphate + CL(18:0/22:5(7Z,10Z,13Z,16Z,19Z)/20:4(5Z,8Z,11Z,14Z)/20:4(5Z,8Z,11Z,14Z)); enzyme: Cardiolipin synthase (CRLS1)

## Linked pathways
Glycolysis via Dihydroxyacetone phosphate

## Proteins
Phosphatidate cytidylyltransferase 2 (CDS2, O95674); Cardiolipin synthase (CRLS1, Q9UJA2); CDP-diacylglycerol--glycerol-3-phosphate 3-phosphatidyltransferase, mitochondrial (PGS1, Q32NB8); Glycerol-3-phosphate acyltransferase 1, mitochondrial (GPAM, Q9HCL2); Glycerol-3-phosphate dehydrogenase [NAD(+)], cytoplasmic (GPD1, P21695); Phosphatidylglycerophosphatase and protein-tyrosine phosphatase 1 (PTPMT1, Q8WUK0); 1-acyl-sn-glycerol-3-phosphate acyltransferase epsilon (AGPAT5, Q9NUQ2)

## Metabolites
CDP-DG(18:0/22:5(7Z,10Z,13Z,16Z,19Z)); CDP-DG(20:4(5Z,8Z,11Z,14Z)/20:4(5Z,8Z,11Z,14Z)); CL(18:0/22:5(7Z,10Z,13Z,16Z,19Z)/20:4(5Z,8Z,11Z,14Z)/20:4(5Z,8Z,11Z,14Z)); Clupanodonoyl-CoA; Coenzyme A; Cytidine monophosphate; Cytidine triphosphate; Dihydroxyacetone phosphate; Glycerol 3-phosphate; Hydrogen Ion; LPA(18:0/0:0); NAD; NADH; PA(18:0/22:5(7Z,10Z,13Z,16Z,19Z)); PG(18:0/22:5(7Z,10Z,13Z,16Z,19Z)); PGP(18:0/22:5(7Z,10Z,13Z,16Z,19Z)); Phosphate; Pyrophosphate; Stearoyl-CoA; Water

## References
PMID 16678169, PMID 21173190, PMID 22409430, PMID 18238778, PMID 16460752, PMID 24549054, PMID 7772607, PMID 14702039, PMID 17974005